Cardiolipin Biosynthesis CL(11:0/14:0/14:0/22:0) (SMP0258340)

Organism: Mus musculus
Category: Metabolite Pathway / Metabolic

Description
Cardiolipin (CL) is an important component of the inner mitochondrial membrane where it constitutes about 20% of the total lipid composition. It is essential for the optimal function of numerous enzymes that are involved in mitochondrial energy metabolism (Wikipedia). Cardiolipin biosynthesis occurs mainly in the mitochondria, but there also exists an alternative synthesis route for CDP-diacylglycerol that takes place in the endoplasmic reticulum. This second route may supplement this pathway. All membrane-localized enzymes are coloured dark green in the image. First, dihydroxyacetone phosphate (or glycerone phosphate) from glycolysis is used by the cytosolic enzyme glycerol-3-phosphate dehydrogenase [NAD(+)] to synthesize sn-glycerol 3-phosphate. Second, the mitochondrial outer membrane enzyme glycerol-3-phosphate acyltransferase esterifies an acyl-group to the sn-1 position of sn-glycerol 3-phosphate to form 1-acyl-sn-glycerol 3-phosphate (lysophosphatidic acid or LPA). Third, the enzyme 1-acyl-sn-glycerol-3-phosphate acyltransferase converts LPA into phosphatidic acid (PA or 1,2-diacyl-sn-glycerol 3-phosphate) by esterifying an acyl-group to the sn-2 position of the glycerol backbone. PA is then transferred to the inner mitochondrial membrane to continue cardiolipin synthesis. Fourth, magnesium-dependent phosphatidate cytidylyltransferase catalyzes the conversion of PA into CDP-diacylglycerol. Fifth, CDP-diacylglycerol--glycerol-3-phosphate 3-phosphatidyltransferase synthesizes phosphatidylglycerophosphate (PGP). Sixth, phosphatidylglycerophosphatase and protein-tyrosine phosphatase dephosphorylates PGP to form phosphatidylglycerol (PG). Last, cardiolipin synthase catalyzes the synthesis of cardiolipin by transferring a phosphatidyl group from a second CDP-diacylglycerol to PG. It requires a divalent metal cation cofactor.

References
PMID 3027100, PMID 3755721, PMID 3015943, PMID 1721057, PMID 16682971, PMID 16141072